Generic genome-scale metabolic model of Homo sapiens (QuantitativeBiology/ai-hackathon-humangem): Sulfur metabolism
Organism: Homo sapiens
14 reactions and 25 genes.

- 3-sulfinoalanine + AKG + H+ -> 3-sulfinylpyruvic acid + glutamate in the cytosol. 3-sulfino-L-alanine:2-oxoglutarate aminotransferase (EC 2.6.1.1), encoded by GOT1. Rhea 70295; KEGG R02619; MetaNetX MNXR147724.
- 3-sulfinylpyruvic acid + H2O -> H+ + pyruvate + sulfite in the cytosol. 3-sulfinylpyruvic acid hydrolysis, no gene assigned. Rhea 82027; KEGG R04861; MetaNetX MNXR94981.
- 3-sulfinylpyruvic acid + H2O -> H+ + pyruvate + sulfite in the mitochondria. 3-sulfinylpyruvic acid hydrolysis, no gene assigned. Rhea 82027; KEGG R04861; MetaNetX MNXR94981.
- sulfite + GSSH <-> GSH + thiosulfate in the mitochondria. thiosulfate sulfurtransferase (S-sulfanylglutathione) (EC 2.8.1.1), encoded by TST. PMID 25225291, 24981631. Rhea 55976.
- GSH + H+ + H2S + ubiquinone -> ubiquinol + GSSH in the mitochondria. Sulfide:glutathione,quinone oxidoreductase (EC 1.8.5.8), encoded by SQOR. PMID 25225291. Rhea 62609, 62608; KEGG R11929; MetaNetX MNXR171837.
- H2O + O2 + GSSH -> GSH + 2 H+ + sulfite in the mitochondria. Persulfide dioxygenase (EC 1.13.11.18), encoded by ETHE1. PMID 25225291. Rhea 12982, 12981; KEGG R08678; MetaNetX MNXR112193.
- SAM + THF -> 5-methyl-THF + SAH in the cytosol. histamine N-methyltransferase (SAM) (EC 2.1.1.8), encoded by HNMT.
- H2O + PAPS -> adenylyl sulfate + Pi in the cytosol. 3'-phospho-5'-adenylyl sulfate 3'-phosphohydrolase (EC 3.1.3.7), encoded by BPNT1. PMID 10224133. KEGG R00508; MetaNetX MNXR190738.
- 2 H+ + 4 NADPH + PAPS -> activated sulphur + 3 H2O + 4 NADP+ + PAP in the cytosol. H+ reduction, no gene assigned. MetaNetX MNXR105460.
- H2O + PAP -> AMP + Pi in the cytosol. adenosine-3',5'-bisphosphate 3'-phosphohydrolase (EC 3.1.3.7), encoded by BPNT2 or BPNT1. PMID 10224133. Rhea 10040; KEGG R00188; MetaNetX MNXR190736.
- dimethylglycine + H+ + SAH -> SAM + sarcosine in the cytosol. S-adenosyl-L-methionine:sarcosine N-methyltransferase (EC 1.5.8.4), encoded by SARDH or DMGDH. Rhea 15453; KEGG R07243; MetaNetX MNXR189189. Closed in the default model.
- SAM -> activated methyl group + SAH in the cytosol. aldehyde dehydrogenase [NAD(P)(+)] (SAM) (EC 1.2.1.5), encoded by ALDH3B1 or ALDH3B2 or ALDH1A3. MetaNetX MNXR105389.
- 2 cysteine + 2 Fe2+ + NADPH -> 2 alanine + H+ + NADP+ + 2Fe2S iron-sulfur cluster in the mitochondria. De novo synthesis of 2Fe2S, encoded by NDUFAB1 and ISCU and FDXR and FXN and LYRM4 and NFS1 and FDX2. PMID 31918395, 31935115.
- 2 ATP + 2 H2O + NADPH + 2 2Fe2S iron-sulfur cluster -> 2 ADP + 3 H+ + NADP+ + 2 Pi + 4Fe4S iron-sulfur cluster in the mitochondria. Synthesis of 4Fe4S from 2Fe2S, encoded by HSCB and HSPA9 and ISCA1 and FDXR and ISCA2 and IBA57 and GLRX5 and FDX2. PMID 31918395, 31935115.